A KEGG organism pathway
Organism: Jeotgalibaca sp. MA1X17-3 (Prokaryotes > Bacteria > Bacilli > Jeotgalibaca)
Genes are placed on KEGG's reference pathway by orthology. The organism may not use every step.

Reaction sequence 1
1) UDP => dUDP. dUDP + Thioredoxin disulfide + H2O <=> Thioredoxin + UDP (R02018, EC 1.17.4.1). Catalysed by ribonucleoside-diphosphate reductase alpha chain: nrdE (LZ578_01255), LZ578_10695; ribonucleoside-diphosphate reductase beta chain: nrdF (LZ578_01260).
2) dUDP <=> dUTP. ATP + dUDP <=> ADP + dUTP (R02331, EC 2.7.4.6). Catalysed by nucleoside-diphosphate kinase: ndk (LZ578_10625).
3) dUTP => dUMP. dUTP + H2O <=> dUMP + Diphosphate (R02100, EC 3.6.1.23). Catalysed by dUTP diphosphatase: LZ578_00760.
4) dUMP => dTMP. dUMP + 5,10-Methylenetetrahydrofolate <=> Dihydrofolate + dTMP (R02101, EC 2.1.1.45). Catalysed by thymidylate synthase: LZ578_07145.
5) dTMP => dTDP. ATP + dTMP <=> ADP + dTDP (R02094, EC 2.7.4.9). Catalysed by dTMP kinase: tmk (LZ578_01655).
6) dTDP <=> dTTP. ATP + dTDP <=> ADP + dTTP (R02093, EC 2.7.4.6). Catalysed by nucleoside-diphosphate kinase: ndk.

Reaction sequence 2
1) ADP => dADP. dADP + Thioredoxin disulfide + H2O <=> Thioredoxin + ADP (R02017, EC 1.17.4.1). Catalysed by ribonucleoside-diphosphate reductase alpha chain: nrdE, LZ578_10695; ribonucleoside-diphosphate reductase beta chain: nrdF.
2) dADP => dATP. ATP + dADP <=> ADP + dATP (R01137, EC 2.7.4.6). Catalysed by nucleoside-diphosphate kinase: ndk.
3) New starting compound: GDP => dGDP. dGDP + Thioredoxin disulfide + H2O <=> GDP + Thioredoxin (R02019, EC 1.17.4.1). Catalysed by ribonucleoside-diphosphate reductase alpha chain: nrdE, LZ578_10695; ribonucleoside-diphosphate reductase beta chain: nrdF.
4) dGDP => dGTP. ATP + dGDP <=> ADP + dGTP (R01857, EC 2.7.4.6). Catalysed by nucleoside-diphosphate kinase: ndk.
5) New starting compound: CDP => dCDP. dCDP + Thioredoxin disulfide + H2O <=> Thioredoxin + CDP (R02024, EC 1.17.4.1). Catalysed by ribonucleoside-diphosphate reductase alpha chain: nrdE, LZ578_10695; ribonucleoside-diphosphate reductase beta chain: nrdF.
6) dCDP <=> dCTP. ATP + dCDP <=> ADP + dCTP (R02326, EC 2.7.4.6). Catalysed by nucleoside-diphosphate kinase: ndk.
7) New starting compound: UDP => dUDP. Reaction R02018 (nrdE, LZ578_10695, nrdF), as in step 1 of reaction sequence 1.
8) dUDP <=> dUTP. Reaction R02331 (ndk), as in step 2 of reaction sequence 1.

Reaction sequence 3
1) L-Glutamine => Carbamoyl phosphate. 2 ATP + L-Glutamine + HCO3- + H2O <=> 2 ADP + Orthophosphate + L-Glutamate + Carbamoyl phosphate (R00575, EC 6.3.5.5). Catalysed by carbamoyl-phosphate synthase large subunit: LZ578_09855.
2) Carbamoyl phosphate => N-Carbamoyl-L-aspartate. Carbamoyl phosphate + L-Aspartate <=> Orthophosphate + N-Carbamoyl-L-aspartate (R01397, EC 2.1.3.2). Catalysed by aspartate carbamoyltransferase catalytic subunit: LZ578_00575.
3) N-Carbamoyl-L-aspartate <=> (S)-Dihydroorotate. (S)-Dihydroorotate + H2O <=> N-Carbamoyl-L-aspartate (R01993, EC 3.5.2.3). Catalysed by dihydroorotase: LZ578_00580.
4) (S)-Dihydroorotate <=> Orotate. (S)-Dihydroorotate + NAD+ <=> Orotate + H+ + NADH (R01869, EC 1.3.1.14). Catalysed by dihydroorotate dehydrogenase electron transfer subunit: LZ578_00585; dihydroorotate dehydrogenase (NAD+) catalytic subunit: LZ578_00590.
5) Orotate + 5-Phospho-alpha-D-ribose 1-diphosphate <=> Orotidine 5'-phosphate. Orotidine 5'-phosphate + Diphosphate <=> Orotate + 5-Phospho-alpha-D-ribose 1-diphosphate (R01870, EC 2.4.2.10). Catalysed by orotate phosphoribosyltransferase: pyrE (LZ578_06935).
6) Orotidine 5'-phosphate => UMP. Orotidine 5'-phosphate <=> UMP + CO2 (R00965, EC 4.1.1.23). Catalysed by orotidine-5'-phosphate decarboxylase: pyrF (LZ578_06930).

Reaction sequence 4 (genes listed for only part of it)
1) UMP <=> UDP. ATP + UMP <=> ADP + UDP (R00158, EC 2.7.4.22). Catalysed by uridylate kinase: pyrH (LZ578_06810).
2) UDP <=> UTP. ATP + UDP <=> ADP + UTP (R00156, EC 2.7.4.6). Catalysed by nucleoside-diphosphate kinase: ndk.
3) UTP => CTP. Reaction R00571 or R00573. No gene is listed for this step.
4) CTP <=> CDP. ATP + CDP <=> ADP + CTP (R00570, EC 2.7.4.6). Catalysed by nucleoside-diphosphate kinase: ndk.

Further reactions
  Uracil => UMP. UMP + Diphosphate <=> Uracil + 5-Phospho-alpha-D-ribose 1-diphosphate (R00966, EC 2.4.2.9). Catalysed by pyrimidine operon attenuation protein / uracil phosphoribosyltransferase: pyrR (LZ578_00570).
  Uridine => UMP. ATP + Uridine <=> ADP + UMP (R00964, EC 2.7.1.48). Catalysed by uridine kinase: udk (LZ578_08390).
  Uridine => UMP. UTP + Uridine <=> UDP + UMP (R00967). Catalysed by uridine kinase: udk.
  Uridine => UMP. GTP + Uridine <=> GDP + UMP (R00968, EC 2.7.1.48). Catalysed by uridine kinase: udk.
  Uridine => UMP. ITP + Uridine <=> IDP + UMP (R00970). Catalysed by uridine kinase: udk.
  Uridine <=> Uracil. Uridine + Orthophosphate <=> Uracil + alpha-D-Ribose 1-phosphate (R01876, EC 2.4.2.2). Catalysed by pyrimidine-nucleoside phosphorylase: LZ578_04855.
  Uridine => UMP. dGTP + Uridine <=> dGDP + UMP (R01880). Catalysed by uridine kinase: udk.
  Uridine => UMP. dTTP + Uridine <=> dTDP + UMP (R02097). Catalysed by uridine kinase: udk.
  Uridine => UMP. dCTP + Uridine <=> dCDP + UMP (R02327). Catalysed by uridine kinase: udk.
  Uridine => UMP. dUTP + Uridine <=> dUDP + UMP (R02332). Catalysed by uridine kinase: udk.
  dUMP => dUDP. ATP + dUMP <=> ADP + dUDP (R02098, EC 2.7.4.9). Catalysed by dTMP kinase: tmk.
  Deoxyuridine => dUMP. ATP + Deoxyuridine <=> ADP + dUMP (R02099, EC 2.7.1.21). Catalysed by thymidine kinase: LZ578_05440.
  Deoxyuridine <=> Uracil. Deoxyuridine + Orthophosphate <=> Uracil + 2-Deoxy-D-ribose 1-phosphate (R02484, EC 2.4.2.2). Catalysed by pyrimidine-nucleoside phosphorylase: LZ578_04855.
  Thymidine => dTMP. ATP + Thymidine <=> ADP + dTMP (R01567, EC 2.7.1.21). Catalysed by thymidine kinase: LZ578_05440.
  Thymidine <=> Thymine + 2-Deoxy-D-ribose 1-phosphate. Thymidine + Orthophosphate <=> Thymine + 2-Deoxy-D-ribose 1-phosphate (R01570, EC 2.4.2.2). Catalysed by pyrimidine-nucleoside phosphorylase: LZ578_04855.
  dTTP => dTMP. dTTP + H2O <=> dTMP + Diphosphate (R11323, EC 3.6.1.-). Catalysed by nucleoside triphosphate pyrophosphatase: LZ578_00010.
  UTP => UMP. UTP + H2O <=> UMP + Diphosphate (R00662, EC 3.6.1.-). Catalysed by nucleoside triphosphate pyrophosphatase: LZ578_00010.
  UTP => dUTP. UTP + Formate <=> dUTP + CO2 + H2O (R11635, EC 1.1.98.6). Catalysed by ribonucleoside-triphosphate reductase (formate): nrdD (LZ578_01265).
  CTP => CMP. CTP + H2O <=> CMP + Diphosphate (R00515, EC 3.6.1.-). Catalysed by nucleoside triphosphate pyrophosphatase: LZ578_00010.
  Cytosine => Uracil. Cytosine + H2O <=> Uracil + Ammonia (R00974, EC 3.5.4.1). Catalysed by cytosine/creatinine deaminase: LZ578_01305, LZ578_03210.
  Cytosine <=> Cytidine. Cytidine + Orthophosphate <=> Cytosine + alpha-D-Ribose 1-phosphate (R02296, EC 2.4.2.2). Catalysed by pyrimidine-nucleoside phosphorylase: LZ578_04855.
  Cytidine => CMP. ATP + Cytidine <=> ADP + CMP (R00513, EC 2.7.1.48). Catalysed by uridine kinase: udk.
  Cytidine => CMP. UTP + Cytidine <=> UDP + CMP (R00516). Catalysed by uridine kinase: udk.
  CMP <=> CDP. ATP + CMP <=> ADP + CDP (R00512, EC 2.7.4.25). Catalysed by CMP/dCMP kinase: cmk (LZ578_07325).
  dCMP => dUMP. dCMP + H2O <=> dUMP + Ammonia (R01663, EC 3.5.4.12). Catalysed by dCMP deaminase: LZ578_08085.
  dCMP <=> dCDP. ATP + dCMP <=> ADP + dCDP (R01665, EC 2.7.4.25). Catalysed by CMP/dCMP kinase: cmk.
  2'-Deoxy-5-hydroxymethylcytidine-5'-diphosphate => 2'-Deoxy-5-hydroxymethylcytidine-5'-triphosphate. 2'-Deoxy-5-hydroxymethylcytidine-5'-diphosphate + ATP <=> 2'-Deoxy-5-hydroxymethylcytidine-5'-triphosphate + ADP (R00139, EC 2.7.4.6). Catalysed by nucleoside-diphosphate kinase: ndk.
  Deoxycytidine => Deoxyuridine. Deoxycytidine + H2O <=> Deoxyuridine + Ammonia (R02485, EC 3.5.4.5). Catalysed by cytidine deaminase: LZ578_05315, LZ578_12225.
  Cytidine => CMP. GTP + Cytidine <=> GDP + CMP (R00517, EC 2.7.1.48). Catalysed by uridine kinase: udk.
  Cytidine => CMP. dATP + Cytidine <=> dADP + CMP (R01548). Catalysed by uridine kinase: udk.
  Cytidine => Uridine. Cytidine + H2O <=> Uridine + Ammonia (R01878, EC 3.5.4.5). Catalysed by cytidine deaminase: LZ578_05315, LZ578_12225.
  Cytidine => CMP. dGTP + Cytidine <=> dGDP + CMP (R02091). Catalysed by uridine kinase: udk.
  Cytidine => CMP. dCTP + Cytidine <=> dCDP + CMP (R02371). Catalysed by uridine kinase: udk.
  Cytidine => CMP. dUTP + Cytidine <=> dUDP + CMP (R02372). Catalysed by uridine kinase: udk.
  CTP => dCTP. CTP + Formate <=> dCTP + CO2 + H2O (R11636, EC 1.1.98.6). Catalysed by ribonucleoside-triphosphate reductase (formate): nrdD.
  5-Methylcytosine => Thymine. 5-Methylcytosine + H2O <=> Thymine + Ammonia (R01411, EC 3.5.4.1). Catalysed by cytosine/creatinine deaminase: LZ578_01305, LZ578_03210.
  2',3'-Cyclic UMP => 3'-UMP. 2',3'-Cyclic UMP + H2O <=> 3'-UMP (R03538, EC 3.1.4.16). Catalysed by 2',3'-cyclic-nucleotide 2'-phosphodiesterase: LZ578_07545.
  2',3'-Cyclic CMP => 3'-CMP. 2',3'-Cyclic CMP + H2O <=> 3'-CMP (R03929, EC 3.1.4.16). Catalysed by 2',3'-cyclic-nucleotide 2'-phosphodiesterase: LZ578_07545.

The pathway described above: Pyrimidine metabolism - Jeotgalibaca sp. MA1X17-3
KEGG pathway jem00240
Class: Metabolism > Nucleotide metabolism

Modules complete in this genome
  Deoxyribonucleotide biosynthesis, ADP/GDP/CDP/UDP => dATP/dGTP/dCTP/dUTP (M00053)
  Pyrimidine deoxyribonucleotide biosynthesis, UDP => dTTP (M00938)
